Nicotinate and nicotinamide metabolism in Lacticaseibacillus paracasei subsp. paracasei Lpp225
Subsystem of Lactobacillus paracasei subsp. paracasei Lpp225 (Tjmoutinho/Lactobacillus), a genome-scale metabolic model of Lacticaseibacillus paracasei subsp. paracasei Lpp225. It holds 10 reactions and 9 genes.
The model file names no subsystems; reactions are grouped by the subsystem or pathway that their identifiers have in BiGG, VMH, KEGG or MetaCyc, so a group may be only a fragment of its pathway.

reaction | equation | compartment | EC | gene rule | PMID
N-Ribosylnicotinamide:orthophosphate ribosyltransferase | Phosphate + N-Ribosylnicotinamide <-> H+ + Nicotinamide + Ribose 1-phosphate | cytosol | 2.4.2.1 | 1256225_._3_._peg_._2413 | -
Nicotinamide amidohydrolase | H2O + Nicotinamide -> NH3 + Niacin | cytosol | 3.5.1.19, 3.5.1.4 | 1256225_._3_._peg_._1770 | -
Nicotinate D-ribonucleoside:orthophosphate ribosyltransferase | Phosphate + Nicotinate D-ribonucleoside <-> H+ + Niacin + Ribose 1-phosphate | cytosol | 2.4.2.1 | 1256225_._3_._peg_._2413 | -
Nicotinate D-ribonucleotide:diphosphate phosphoribosyltransferase | PPi + Nicotinate ribonucleotide <-> PRPP + Niacin | cytosol | 2.4.2.11 | 1256225_._3_._peg_._1769 or 1256225_._3_._peg_._2772 | -
Nicotinate-nucleotide:pyrophosphate phosphoribosyltransferase (carboxylating) | H+ + PRPP + Quinolinate -> CO2 + PPi + Nicotinate ribonucleotide | cytosol | 2.4.2.19 | 1256225_._3_._peg_._2894 | -
ATP:nicotinamide-nucleotide adenylyltransferase | ATP + Nicotinate ribonucleotide <-> PPi + Deamido-NAD | cytosol | 2.7.7.1, 2.7.7.18 | 1256225_._3_._peg_._693 or 1256225_._3_._peg_._693 | -
deamido-NAD+:ammonia ligase (AMP-forming) | ATP + NH3 + Deamido-NAD -> NAD + PPi + AMP + 2 H+ | cytosol | 6.3.1.5, 6.3.5.1 | 1256225_._3_._peg_._2770 | -
ATP:N-ribosylnicotinamide 5'-phosphotransferase | ATP + N-Ribosylnicotinamide <-> ADP + H+ + Nicotinamide ribonucleotide | cytosol | 2.7.1.22 | 1256225_._3_._peg_._2464 | -
ATP:nicotinamide-nucleotide adenylyltransferase | ATP + Nicotinamide ribonucleotide <-> NAD + PPi | cytosol | 2.7.7.1, 2.7.7.18 | 1256225_._3_._peg_._693 | -
ATP:NAD+ 2'-phosphotransferase | ATP + NAD <-> NADP + ADP + H+ | cytosol | 2.7.1.23 | 1256225_._3_._peg_._1827 | -

Genes: 1256225_._3_._peg_._2894, 1256225_._3_._peg_._1770, 1256225_._3_._peg_._693, 1256225_._3_._peg_._2413, 1256225_._3_._peg_._1769, 1256225_._3_._peg_._2772, 1256225_._3_._peg_._2464, 1256225_._3_._peg_._1827, 1256225_._3_._peg_._2770